Pathway: Metabolic pathways - Vibrio ostreae (part 7 of 7)
KEGG pathway vos01100
Organism: Vibrio ostreae (Prokaryotes > Bacteria > other Gammaproteobacteria > Vibrio)
Derived from the reference map by orthology, which does not show that the pathway is active here.
Only part of this genome's gene assignments is listed here.

[Further reactions]
Propanoate <=> Propanoyl phosphate. ATP + Propanoate <=> ADP + Propanoyl phosphate (R01353, EC 2.7.2.1). Catalysed by acetate kinase: KNV97_00455, KNV97_09220.
D-Tagatose 6-phosphate <=> D-Tagatose 1,6-bisphosphate. D-Tagatose 6-phosphate + ATP <=> D-Tagatose 1,6-bisphosphate + ADP (R03236, EC 2.7.1.11). Catalysed by 6-phosphofructokinase 1: pfkA.
D-Tagatose 6-phosphate <=> D-Tagatose 1,6-bisphosphate. CTP + D-Tagatose 6-phosphate <=> CDP + D-Tagatose 1,6-bisphosphate (R03237, EC 2.7.1.11). Catalysed by 6-phosphofructokinase 1: pfkA.
D-Tagatose 6-phosphate <=> D-Tagatose 1,6-bisphosphate. UTP + D-Tagatose 6-phosphate <=> UDP + D-Tagatose 1,6-bisphosphate (R03238, EC 2.7.1.11). Catalysed by 6-phosphofructokinase 1: pfkA.
D-Tagatose 6-phosphate <=> D-Tagatose 1,6-bisphosphate. ITP + D-Tagatose 6-phosphate <=> IDP + D-Tagatose 1,6-bisphosphate (R03239, EC 2.7.1.11). Catalysed by 6-phosphofructokinase 1: pfkA.
myo-Inositol 4-phosphate <=> myo-Inositol. myo-Inositol 4-phosphate + H2O <=> myo-Inositol + Orthophosphate (R01186, EC 3.1.3.25). Catalysed by myo-inositol-1(or 4)-monophosphatase: suhB.
Putrescine <=> N-Acetylputrescine. Acetyl-CoA + Putrescine <=> CoA + N-Acetylputrescine (R01154, EC 2.3.1.57). Catalysed by diamine N-acetyltransferase: speG (KNV97_03575).
Carboxyspermidine <=> Spermidine. Carboxyspermidine <=> Spermidine + CO2 (R09081, EC 4.1.1.96). Catalysed by carboxynorspermidine decarboxylase: nspC.
3,4-Dihydroxymandelaldehyde <=> 3,4-Dihydroxyphenylethyleneglycol. 3,4-Dihydroxyphenylethyleneglycol + NAD+ <=> 3,4-Dihydroxymandelaldehyde + NADH + H+ (R04880, EC 1.1.1.1). Catalysed by S-(hydroxymethyl)glutathione dehydrogenase / alcohol dehydrogenase: KNV97_14680; acetaldehyde dehydrogenase / alcohol dehydrogenase: adhE; alcohol dehydrogenase: yiaY (KNV97_00500).
L-Glutamate 5-semialdehyde <=> L-Glutamate. L-Glutamate 5-semialdehyde + NAD+ + H2O <=> L-Glutamate + NADH + H+ (R00245, EC 1.2.1.88). Catalysed by RHH-type transcriptional regulator, proline utilization regulon repressor / proline dehydrogenase / delta 1-pyrroline-5-carboxylate dehydrogenase: putA.
3'-Phosphoadenylyl sulfate <=> Adenylyl sulfate. 3'-Phosphoadenylyl sulfate + H2O <=> Adenylyl sulfate + Orthophosphate (R00508, EC 3.1.3.7). Catalysed by 3'(2'), 5'-bisphosphate nucleotidase: cysQ (KNV97_19695).
D-Galactose <=> D-Tagatose (R13545, EC 5.3.1.4). Catalysed by L-arabinose isomerase: araA.
Lactose <=> alpha-D-Glucose + D-Galactose. Lactose + H2O <=> alpha-D-Glucose + D-Galactose (R01678, EC 3.2.1.23). Catalysed by beta-galactosidase: KNV97_07250.
Raffinose <=> Sucrose. Raffinose + H2O <=> D-Galactose + Sucrose (R01103, EC 3.2.1.22). Catalysed by alpha-galactosidase: KNV97_09705.
Melibiose <=> D-Glucose. Melibiose + H2O <=> D-Galactose + D-Glucose (R01101, EC 3.2.1.22). Catalysed by alpha-galactosidase: KNV97_09705.
D-Gal alpha 1->6D-Gal alpha 1->6D-Glucose <=> D-Galactose. D-Gal alpha 1->6D-Gal alpha 1->6D-Glucose + H2O <=> D-Galactose + Melibiose (R05549, EC 3.2.1.22). Catalysed by alpha-galactosidase: KNV97_09705.
Raffinose <=> Stachyose. Stachyose + H2O <=> Raffinose + D-Galactose (R03634, EC 3.2.1.22). Catalysed by alpha-galactosidase: KNV97_09705.
sn-Glycerol 3-phosphate <=> Glycerone phosphate. sn-Glycerol 3-phosphate + NAD+ <=> Glycerone phosphate + NADH + H+ (R00842, EC 1.1.1.94). Catalysed by glycerol-3-phosphate dehydrogenase (NAD(P)+): gpsA (KNV97_20065).
sn-Glycerol 3-phosphate <=> Glycerone phosphate. sn-Glycerol 3-phosphate + NADP+ <=> Glycerone phosphate + NADPH + H+ (R00844, EC 1.1.1.94). Catalysed by glycerol-3-phosphate dehydrogenase (NAD(P)+): gpsA.
sn-Glycerol 3-phosphate <=> Glycerol. ATP + Glycerol <=> ADP + sn-Glycerol 3-phosphate (R00847, EC 2.7.1.30). Catalysed by glycerol kinase: glpK (KNV97_02400), glpK (KNV97_09315).
sn-Glycerol 3-phosphate <=> Glycerone phosphate. sn-Glycerol 3-phosphate + FAD <=> Glycerone phosphate + FADH2 (R00848, EC 1.1.5.3). Catalysed by glycerol-3-phosphate dehydrogenase: glpD (KNV97_01175), glpD (KNV97_09325).
sn-Glycerol 3-phosphate <=> 1-Acyl-sn-glycerol 3-phosphate. Acyl phosphate + sn-Glycerol 3-phosphate <=> 1-Acyl-sn-glycerol 3-phosphate + Orthophosphate (R12241, EC 2.3.1.275). Catalysed by acyl phosphate:glycerol-3-phosphate acyltransferase: plsY (KNV97_16110).
1-Organyl-2-lyso-sn-glycero-3-phosphocholine <=> 1-Radyl-2-acyl-sn-glycero-3-phosphocholine. 1-Radyl-2-acyl-sn-glycero-3-phosphocholine + H2O <=> 1-Organyl-2-lyso-sn-glycero-3-phosphocholine + Carboxylate (R07387, EC 3.1.1.4). Catalysed by phospholipase A1/A2: KNV97_03035.
1,2-Diacyl-sn-glycerol <=> Phosphatidate. ATP + 1,2-Diacyl-sn-glycerol <=> ADP + Phosphatidate (R02240, EC 2.7.1.107). Catalysed by diacylglycerol kinase (ATP): KNV97_08950.
N-Acetyl-D-glucosamine 6-phosphate <=> D-Glucosamine 6-phosphate. N-Acetyl-D-glucosamine 6-phosphate + H2O <=> D-Glucosamine 6-phosphate + Acetate (R02059, EC 3.5.1.25). Catalysed by N-acetylglucosamine-6-phosphate deacetylase: nagA (KNV97_14190).
N-Acetyl-D-glucosamine 6-phosphate <=> N-Acetylmuramic acid 6-phosphate. (R)-Lactate + N-Acetyl-D-glucosamine 6-phosphate <=> N-Acetylmuramic acid 6-phosphate + H2O (R08555, EC 4.2.1.126). Catalysed by N-acetylmuramic acid 6-phosphate etherase: murQ (KNV97_06240), murQ (KNV97_21655).
Lactosylceramide <=> Globotriaosylceramide. H2O + Globotriaosylceramide <=> D-Galactose + Lactosylceramide (R05961, EC 3.2.1.22). Catalysed by alpha-galactosidase: KNV97_09705.
Pectate <=> 4-(4-Deoxy-alpha-D-gluc-4-enuronosyl)-D-galacturonate. Pectate <=> 4-(4-Deoxy-alpha-D-gluc-4-enuronosyl)-D-galacturonate + Pectate (R02361, EC 4.2.2.9). Catalysed by pectate disaccharide-lyase: KNV97_03645.
4-(4-Deoxy-alpha-D-gluc-4-enuronosyl)-D-galacturonate <=> 5-Dehydro-4-deoxy-D-glucuronate. 4-(4-Deoxy-alpha-D-gluc-4-enuronosyl)-D-galacturonate <=> 2 5-Dehydro-4-deoxy-D-glucuronate (R04382, EC 4.2.2.6). Catalysed by oligogalacturonide lyase: KNV97_03690.
Digalacturonate <=> 4-Deoxy-L-threo-hex-4-enopyranuronate. Digalacturonate <=> 4-Deoxy-L-threo-hex-4-enopyranuronate + D-Galacturonate (R13198, EC 4.2.2.6). Catalysed by oligogalacturonide lyase: KNV97_03690.
Ethanolamine <=> Acetaldehyde. Ethanolamine <=> Acetaldehyde + Ammonia (R00749, EC 4.3.1.7). Catalysed by ethanolamine ammonia-lyase small subunit: eutC (KNV97_02090).
CDP-diacylglycerol <=> Phosphatidylglycerophosphate. CDP-diacylglycerol + sn-Glycerol 3-phosphate <=> CMP + Phosphatidylglycerophosphate (R01801, EC 2.7.8.5). Catalysed by CDP-diacylglycerol---glycerol-3-phosphate 3-phosphatidyltransferase: pgsA (KNV97_11970).
Phosphatidylglycerophosphate <=> Phosphatidylglycerol. Phosphatidylglycerophosphate + H2O <=> Phosphatidylglycerol + Orthophosphate (R02029, EC 3.1.3.27). Catalysed by phosphatidylglycerophosphatase A: pgpA (KNV97_06590).
Cardiolipin <=> Phosphatidylglycerol. 2 Phosphatidylglycerol <=> Cardiolipin + Glycerol (R07390, EC 2.7.8.-). Catalysed by cardiolipin synthase A/B: cls (KNV97_09775).
D-Glucose 6-phosphate <=> D-Fructose 6-phosphate (R00771, EC 5.3.1.9). Catalysed by glucose-6-phosphate isomerase: pgi.
Lactosylceramide <=> Glucosylceramide. Lactosylceramide + H2O <=> Glucosylceramide + D-Galactose (R03355, EC 3.2.1.23). Catalysed by beta-galactosidase: KNV97_07250.
Cys-Gly <=> Glycine + L-Cysteine. Cys-Gly + H2O <=> L-Cysteine + Glycine (R00899, EC 3.4.11.1, 3.4.11.2, 3.4.11.23, 3.4.13.-). Catalysed by leucyl aminopeptidase: pepA (KNV97_20745); aminopeptidase N: pepN (KNV97_11080); dipeptidase D: KNV97_06490; PepB aminopeptidase: pepB (KNV97_15050).
R-S-Cysteinylglycine <=> S-Substituted L-cysteine. R-S-Cysteinylglycine + H2O <=> S-Substituted L-cysteine + Glycine (R04951, EC 3.4.11.1, 3.4.11.2, 3.4.11.23, 3.4.13.-). Catalysed by leucyl aminopeptidase: pepA; aminopeptidase N: pepN; dipeptidase D: KNV97_06490; PepB aminopeptidase: pepB.
Glutathione disulfide <=> Glutathione. 2 Glutathione + NADP+ <=> Glutathione disulfide + NADPH + H+ (R00115, EC 1.8.1.7). Catalysed by glutathione reductase (NADPH): gorA (KNV97_18280).
L-Asparagine <=> L-Aspartate. L-Asparagine + H2O <=> L-Aspartate + Ammonia (R00485, EC 3.5.1.1). Catalysed by L-asparaginase: ansA (KNV97_13380).
L-Asparagine <=> L-Aspartate. ATP + L-Aspartate + L-Glutamine + H2O <=> AMP + Diphosphate + L-Asparagine + L-Glutamate (R00578, EC 6.3.5.4). Catalysed by asparagine synthase (glutamine-hydrolysing): asnB (KNV97_14205).
ITP <=> IDP. ITP + H2O <=> IDP + Orthophosphate (R00719, EC 3.6.1.73). Catalysed by inosine/xanthosine triphosphatase: yjjX (KNV97_06295), yjjX (KNV97_21710).
ITP <=> IMP. ITP + H2O <=> IMP + Diphosphate (R00720, EC 3.6.1.66, 3.6.1.8). Catalysed by nucleoside triphosphate diphosphatase: mazG.
ITP <=> IDP. ATP + IDP <=> ADP + ITP (R00722, EC 2.7.4.6). Catalysed by nucleoside-diphosphate kinase: ndk.
Ethanol <=> Acetaldehyde. Ethanol + NADP+ <=> Acetaldehyde + NADPH + H+ (R00746, EC 1.1.1.2). Catalysed by alcohol dehydrogenase (NADP+): KNV97_11865.
Ethanol <=> Acetaldehyde. Ethanol + NAD+ <=> Acetaldehyde + NADH + H+ (R00754, EC 1.1.1.1). Catalysed by S-(hydroxymethyl)glutathione dehydrogenase / alcohol dehydrogenase: KNV97_14680; acetaldehyde dehydrogenase / alcohol dehydrogenase: adhE; alcohol dehydrogenase: yiaY.
D-Ribose <=> D-Ribose 5-phosphate. ATP + D-Ribose <=> ADP + D-Ribose 5-phosphate (R01051, EC 2.7.1.15). Catalysed by ribokinase: rbsK (KNV97_05350).
ADP-ribose <=> D-Ribose 5-phosphate. ADP-ribose + H2O <=> AMP + D-Ribose 5-phosphate (R01054, EC 3.6.1.13, 3.6.1.-). Catalysed by ADP-ribose diphosphatase: KNV97_02730, nudF (KNV97_21105); ADP compounds hydrolase: nudE (KNV97_19700).
Butanal <=> Butanoyl-CoA. Butanal + CoA + NAD+ <=> Butanoyl-CoA + NADH + H+ (R01172, EC 1.2.1.10). Catalysed by acetaldehyde dehydrogenase / alcohol dehydrogenase: adhE.
D-Xylose <=> D-Xylulose (R01432, EC 5.3.1.5). Catalysed by xylose isomerase: xylA.
Cob(I)alamin <=> Cobamide coenzyme. ATP + Cob(I)alamin <=> Triphosphate + Cobamide coenzyme (R01492, EC 2.5.1.17). Catalysed by cob(I)alamin adenosyltransferase: cobO.
Deoxycytidine <=> dCMP. dCMP + H2O <=> Deoxycytidine + Orthophosphate (R01664, EC 3.1.3.5, 3.1.3.89, 3.1.3.-). Catalysed by 5'/3'-nucleotidase: surE; 5'-deoxynucleotidase: yfbR; pyrimidine 5'-nucleotidase: yjjG; 5'-nucleotidase / UDP-sugar diphosphatase: ushA.
Pyridoxal <=> Pyridoxamine. Pyridoxamine + H2O + Oxygen <=> Pyridoxal + Ammonia + Hydrogen peroxide (R01710, EC 1.4.3.5). Catalysed by pyridoxamine 5'-phosphate oxidase: pdxH.
Pyridoxal <=> Pyridoxine. Pyridoxine + Oxygen <=> Pyridoxal + Hydrogen peroxide (R01711, EC 1.4.3.5). Catalysed by pyridoxamine 5'-phosphate oxidase: pdxH.
(R)-S-Lactoylglutathione <=> (R)-Lactate. (R)-S-Lactoylglutathione + H2O <=> Glutathione + (R)-Lactate (R01736, EC 3.1.2.6). Catalysed by hydroxyacylglutathione hydrolase: gloB (KNV97_06725).
2-Keto-D-gluconic acid <=> D-Gluconic acid. D-Gluconic acid + NADP+ <=> 2-Keto-D-gluconic acid + NADPH + H+ (R01739, EC 1.1.1.215). Catalysed by glyoxylate/hydroxypyruvate/2-ketogluconate reductase: KNV97_00140, KNV97_02540, KNV97_05940.
O-Acetyl-L-homoserine <=> L-Homoserine. Acetyl-CoA + L-Homoserine <=> CoA + O-Acetyl-L-homoserine (R01776, EC 2.3.1.31). Catalysed by homoserine O-succinyltransferase/O-acetyltransferase: metA.
O-Acetyl-L-homoserine <=> L-Homocysteine. O-Acetyl-L-homoserine + Thiosulfate + Thioredoxin + H+ <=> L-Homocysteine + Sulfite + Thioredoxin disulfide + Acetate (R02026). Catalysed by cystathionine gamma-synthase: KNV97_19910.
Mannitol <=> D-Mannitol 1-phosphate. D-Mannitol 1-phosphate + H2O <=> Mannitol + Orthophosphate (R02167, EC 3.1.3.22). Catalysed by mannitol-1-/sugar-/sorbitol-6-/2-deoxyglucose-6-phosphatase: hxpB (KNV97_02570).
Arachidonate <=> Phosphatidylcholine. Phosphatidylcholine + H2O <=> 1-Acyl-sn-glycero-3-phosphocholine + Arachidonate (R01317, EC 3.1.1.4). Catalysed by phospholipase A1/A2: KNV97_03035.
Nicotinamide-beta-riboside <=> Nicotinamide. Nicotinamide-beta-riboside + Orthophosphate <=> Nicotinamide + alpha-D-Ribose 1-phosphate (R02294, EC 2.4.2.1). Catalysed by purine-nucleoside phosphorylase: xapA; purine-nucleoside phosphorylase: deoD.
Nicotinamide-beta-riboside <=> Nicotinamide D-ribonucleotide. Nicotinamide D-ribonucleotide + H2O <=> Nicotinamide-beta-riboside + Orthophosphate (R02323, EC 3.1.3.5). Catalysed by 5'/3'-nucleotidase: surE; 5'-nucleotidase / UDP-sugar diphosphatase: ushA.
Nicotinamide D-ribonucleotide <=> NAD+. NAD+ + H2O <=> AMP + Nicotinamide D-ribonucleotide (R00103, EC 3.6.1.22, 3.6.1.9). Catalysed by NAD+ diphosphatase: nudC; nucleoside triphosphate diphosphatase: mazG.
Nicotinamide D-ribonucleotide <=> Nicotinate D-ribonucleotide. Nicotinamide D-ribonucleotide + H2O <=> Nicotinate D-ribonucleotide + Ammonia (R02322, EC 3.5.1.42). Catalysed by nicotinamide-nucleotide amidase: pncC (KNV97_16045).
Deoxycytidine <=> Deoxyuridine. Deoxycytidine + H2O <=> Deoxyuridine + Ammonia (R02485, EC 3.5.4.5). Catalysed by cytidine deaminase: cdd.
Deoxyuridine <=> dUMP. ATP + Deoxyuridine <=> ADP + dUMP (R02099, EC 2.7.1.21). Catalysed by thymidine kinase: KNV97_09660.
Deoxyuridine <=> dUMP. dUMP + H2O <=> Deoxyuridine + Orthophosphate (R02102, EC 3.1.3.5, 3.1.3.89, 3.1.3.-). Catalysed by 5'/3'-nucleotidase: surE; 5'-deoxynucleotidase: yfbR; pyrimidine 5'-nucleotidase: yjjG; 5'-nucleotidase / UDP-sugar diphosphatase: ushA.
Deoxyuridine <=> Uracil. Deoxyuridine + Orthophosphate <=> Uracil + 2-Deoxy-D-ribose 1-phosphate (R02484, EC 2.4.2.3, 2.4.2.4, 2.4.2.1). Catalysed by uridine phosphorylase: udp; thymidine phosphorylase: deoA; purine-nucleoside phosphorylase: xapA; purine-nucleoside phosphorylase: deoD.
(R)-S-Lactoylglutathione <=> Methylglyoxal. (R)-S-Lactoylglutathione <=> Glutathione + Methylglyoxal (R02530, EC 4.4.1.5). Catalysed by lactoylglutathione lyase: gloA (KNV97_14120).
beta-D-Fructose 6-phosphate <=> alpha-D-Glucose 6-phosphate. alpha-D-Glucose 6-phosphate <=> beta-D-Fructose 6-phosphate (R02740, EC 5.3.1.9). Catalysed by glucose-6-phosphate isomerase: pgi.
2-Deoxy-D-ribose 5-phosphate <=> D-Glyceraldehyde 3-phosphate. 2-Deoxy-D-ribose 5-phosphate <=> D-Glyceraldehyde 3-phosphate + Acetaldehyde (R01066, EC 4.1.2.4). Catalysed by deoxyribose-phosphate aldolase: deoC (KNV97_15535).
2-Deoxy-D-ribose 5-phosphate <=> Deoxyribose. 2-Deoxy-D-ribose 5-phosphate + ADP <=> Deoxyribose + ATP (R02750, EC 2.7.1.15). Catalysed by ribokinase: rbsK.
3-Oxoacyl-[acyl-carrier protein] <=> (3R)-3-Hydroxyacyl-[acyl-carrier protein]. (3R)-3-Hydroxyacyl-[acyl-carrier protein] + NADP+ <=> 3-Oxoacyl-[acyl-carrier protein] + NADPH + H+ (R02767, EC 1.1.1.100). Catalysed by 3-oxoacyl-[acyl-carrier protein] reductase: KNV97_00585, fabG.
(3R)-3-Hydroxyacyl-[acyl-carrier protein] <=> trans-2,3-Dehydroacyl-[acyl-carrier protein]. (3R)-3-Hydroxyacyl-[acyl-carrier protein] <=> trans-2,3-Dehydroacyl-[acyl-carrier protein] + H2O (R10208, EC 4.2.1.59). Catalysed by 3-hydroxyacyl-[acyl-carrier protein] dehydratase / trans-2-decenoyl-[acyl-carrier protein] isomerase: fabA; 3-hydroxyacyl-[acyl-carrier-protein] dehydratase: fabZ.
UDP-N-acetylmuramoyl-L-alanyl-gamma-D-glutamyl-L-lysine <=> UDPMurNAc(oyl-L-Ala-D-gamma-Glu-L-Lys-D-Ala-D-Ala). ATP + UDP-N-acetylmuramoyl-L-alanyl-gamma-D-glutamyl-L-lysine + D-Alanyl-D-alanine <=> ADP + Orthophosphate + UDPMurNAc(oyl-L-Ala-D-gamma-Glu-L-Lys-D-Ala-D-Ala) (R04573, EC 6.3.2.10). Catalysed by UDP-N-acetylmuramoyl-tripeptide--D-alanyl-D-alanine ligase: murF.
UDPMurNAc(oyl-L-Ala-D-gamma-Glu-L-Lys-D-Ala-D-Ala) <=> MurAc(oyl-L-Ala-D-gamma-Glu-L-Lys-D-Ala-D-Ala)-diphospho-undecaprenol. UDPMurNAc(oyl-L-Ala-D-gamma-Glu-L-Lys-D-Ala-D-Ala) + di-trans,poly-cis-Undecaprenyl phosphate <=> UMP + MurAc(oyl-L-Ala-D-gamma-Glu-L-Lys-D-Ala-D-Ala)-diphospho-undecaprenol (R05629, EC 2.7.8.13). Catalysed by phospho-N-acetylmuramoyl-pentapeptide-transferase: mraY.
MurAc(oyl-L-Ala-D-gamma-Glu-L-Lys-D-Ala-D-Ala)-diphospho-undecaprenol <=> Undecaprenyl-diphospho-N-acetylmuramoyl-(N-acetylglucosamine)-L-alanyl-gamma-D-glutamyl-L-lysyl-D-alanyl-D-alanine. MurAc(oyl-L-Ala-D-gamma-Glu-L-Lys-D-Ala-D-Ala)-diphospho-undecaprenol + UDP-N-acetyl-alpha-D-glucosamine <=> Undecaprenyl-diphospho-N-acetylmuramoyl-(N-acetylglucosamine)-L-alanyl-gamma-D-glutamyl-L-lysyl-D-alanyl-D-alanine + UDP (R05662, EC 2.4.1.227). Catalysed by UDP-N-acetylglucosamine--N-acetylmuramyl-(pentapeptide) pyrophosphoryl-undecaprenol N-acetylglucosamine transferase: murG.
Pantetheine <=> Pantetheine 4'-phosphate. ATP + Pantetheine <=> ADP + Pantetheine 4'-phosphate (R02971, EC 2.7.1.33). Catalysed by type I pantothenate kinase: coaA.
3-Mercaptolactate <=> Mercaptopyruvate. 3-Mercaptolactate + NAD+ <=> Mercaptopyruvate + NADH + H+ (R03104, EC 1.1.1.27). Catalysed by L-lactate dehydrogenase: KNV97_10680.
UDP-N-acetylmuramoyl-L-alanine <=> UDP-N-acetylmuramate. ATP + UDP-N-acetylmuramate + L-Alanine <=> ADP + Orthophosphate + UDP-N-acetylmuramoyl-L-alanine (R03193, EC 6.3.2.8). Catalysed by UDP-N-acetylmuramate--alanine ligase: murC (KNV97_15760).
O-Acetyl-L-homoserine <=> L-Cystathionine. O-Acetyl-L-homoserine + L-Cysteine <=> L-Cystathionine + Acetate (R03217, EC 2.5.1.48). Catalysed by cystathionine gamma-synthase: KNV97_19910.
2-Carboxy-2,5-dihydro-5-oxofuran-2-acetate <=> 2-Oxo-2,3-dihydrofuran-5-acetate. 2-Carboxy-2,5-dihydro-5-oxofuran-2-acetate <=> 2-Oxo-2,3-dihydrofuran-5-acetate + CO2 (R03470, EC 4.1.1.44). Catalysed by 4-carboxymuconolactone decarboxylase: KNV97_01845.
3'-AMP <=> Adenosine. 3'-AMP + H2O <=> Adenosine + Orthophosphate (R01562, EC 3.1.3.6). Catalysed by 5'/3'-nucleotidase: surE.
3'-UMP <=> Uridine. 3'-UMP + H2O <=> Uridine + Orthophosphate (R01877, EC 3.1.3.6). Catalysed by 5'/3'-nucleotidase: surE.
Carbamate <=> Carbamoyl phosphate. ATP + Carbamate <=> ADP + Carbamoyl phosphate (R01395, EC 6.3.5.5). Catalysed by carbamoyl-phosphate synthase large subunit: carB; carbamoyl-phosphate synthase small subunit: carA.
Linoleate <=> Phosphatidylcholine. Phosphatidylcholine + H2O <=> 1-Acyl-sn-glycero-3-phosphocholine + Linoleate (R07064, EC 3.1.1.4). Catalysed by phospholipase A1/A2: KNV97_03035.
Glutaminyl-tRNA <=> L-Glutamine. ATP + L-Glutamine + tRNA(Gln) <=> AMP + Diphosphate + Glutaminyl-tRNA (R03652, EC 6.1.1.18). Catalysed by glutaminyl-tRNA synthetase: glnS (KNV97_14180).
Phylloquinone <=> Phylloquinol. Phylloquinone + NADH + H+ <=> Phylloquinol + NAD+ (R03816, EC 1.6.5.2). Catalysed by NAD(P)H dehydrogenase (quinone): wrbA.
3'-CMP <=> Cytidine. 3'-CMP + H2O <=> Cytidine + Orthophosphate (R02370, EC 3.1.3.6). Catalysed by 5'/3'-nucleotidase: surE.
3-Hydroxyisovaleryl-CoA <=> 3-Methylcrotonyl-CoA. 3-Hydroxyisovaleryl-CoA <=> 3-Methylcrotonyl-CoA + H2O (R04137, EC 4.2.1.17). Catalysed by 3-hydroxyacyl-CoA dehydrogenase / enoyl-CoA hydratase / 3-hydroxybutyryl-CoA epimerase: fadJ; 3-hydroxyacyl-CoA dehydrogenase / enoyl-CoA hydratase / 3-hydroxybutyryl-CoA epimerase / enoyl-CoA isomerase: fadB.
alpha-D-Galactosyl-(1->4)-beta-D-galactosyl-(1->4)-beta-D-glucosyl-(1<->1)-ceramide <=> Lactosylceramide. alpha-D-Galactosyl-(1->4)-beta-D-galactosyl-(1->4)-beta-D-glucosyl-(1<->1)-ceramide + H2O <=> D-Galactose + Lactosylceramide (R03618, EC 3.2.1.22). Catalysed by alpha-galactosidase: KNV97_09705.
(2S,3S)-3-Hydroxy-2-methylbutanoyl-CoA <=> 2-Methylacetoacetyl-CoA. (2S,3S)-3-Hydroxy-2-methylbutanoyl-CoA + NAD+ <=> 2-Methylacetoacetyl-CoA + NADH + H+ (R04203, EC 1.1.1.35). Catalysed by 3-hydroxyacyl-CoA dehydrogenase / enoyl-CoA hydratase / 3-hydroxybutyryl-CoA epimerase: fadJ; 3-hydroxyacyl-CoA dehydrogenase / enoyl-CoA hydratase / 3-hydroxybutyryl-CoA epimerase / enoyl-CoA isomerase: fadB.
(2S,3S)-3-Hydroxy-2-methylbutanoyl-CoA <=> 2-Methylbut-2-enoyl-CoA. (2S,3S)-3-Hydroxy-2-methylbutanoyl-CoA <=> 2-Methylbut-2-enoyl-CoA + H2O (R04204, EC 4.2.1.17). Catalysed by 3-hydroxyacyl-CoA dehydrogenase / enoyl-CoA hydratase / 3-hydroxybutyryl-CoA epimerase: fadJ; 3-hydroxyacyl-CoA dehydrogenase / enoyl-CoA hydratase / 3-hydroxybutyryl-CoA epimerase / enoyl-CoA isomerase: fadB.
2-Hydroxy-2-hydropyrone-4,6-dicarboxylate <=> 2-Pyrone-4,6-dicarboxylate. 2-Hydroxy-2-hydropyrone-4,6-dicarboxylate + NAD+ <=> 2-Pyrone-4,6-dicarboxylate + NADH + H+ (R04278, EC 1.1.1.312). Catalysed by 2-hydroxy-4-carboxymuconate semialdehyde hemiacetal dehydrogenase: KNV97_07795.
2-Hydroxy-2-hydropyrone-4,6-dicarboxylate <=> 2-Pyrone-4,6-dicarboxylate. 2-Hydroxy-2-hydropyrone-4,6-dicarboxylate + NADP+ <=> 2-Pyrone-4,6-dicarboxylate + NADPH + H+ (R04279, EC 1.1.1.312). Catalysed by 2-hydroxy-4-carboxymuconate semialdehyde hemiacetal dehydrogenase: KNV97_07795.
L-Selenocysteine <=> L-Selenocystathionine. O-Phosphorylhomoserine + L-Selenocysteine <=> L-Selenocystathionine + Orthophosphate (R04944, EC 2.5.1.48). Catalysed by cystathionine gamma-synthase: KNV97_19910.
Selenohomocysteine <=> L-Selenomethionine. Selenohomocysteine + 5-Methyltetrahydropteroyltri-L-glutamate <=> L-Selenomethionine + Tetrahydropteroyltri-L-glutamate (R09365, EC 2.1.1.13, 2.1.1.14). Catalysed by 5-methyltetrahydrofolate--homocysteine methyltransferase: metH; 5-methyltetrahydropteroyltriglutamate--homocysteine methyltransferase: KNV97_00945.
L-Selenomethionine <=> Selenomethionyl-tRNA(Met). ATP + L-Selenomethionine + tRNA(Met) <=> AMP + Diphosphate + Selenomethionyl-tRNA(Met) (R04773, EC 6.1.1.10). Catalysed by methionyl-tRNA synthetase: metG (KNV97_13850).
L-Selenocysteine <=> L-Selenocystathionine. O-Succinyl-L-homoserine + L-Selenocysteine <=> L-Selenocystathionine + Succinate (R04946, EC 2.5.1.48). Catalysed by cystathionine gamma-synthase: KNV97_19910.
Guanosine 3'-phosphate <=> Guanosine. Guanosine 3'-phosphate + H2O <=> Guanosine + Orthophosphate (R02148, EC 3.1.3.6). Catalysed by 5'/3'-nucleotidase: surE.
trans-3-Chloroallyl aldehyde <=> trans-3-Chloro-2-propene-1-ol. trans-3-Chloro-2-propene-1-ol + NAD+ <=> trans-3-Chloroallyl aldehyde + NADH + H+ (R05233, EC 1.1.1.1). Catalysed by S-(hydroxymethyl)glutathione dehydrogenase / alcohol dehydrogenase: KNV97_14680; acetaldehyde dehydrogenase / alcohol dehydrogenase: adhE; alcohol dehydrogenase: yiaY.
cis-3-Chloroallyl aldehyde <=> cis-3-Chloro-2-propene-1-ol. cis-3-Chloro-2-propene-1-ol + NAD+ <=> cis-3-Chloroallyl aldehyde + NADH + H+ (R05234, EC 1.1.1.1). Catalysed by S-(hydroxymethyl)glutathione dehydrogenase / alcohol dehydrogenase: KNV97_14680; acetaldehyde dehydrogenase / alcohol dehydrogenase: adhE; alcohol dehydrogenase: yiaY.
D-Galactarate <=> 5-Dehydro-4-deoxy-D-glucarate. D-Galactarate <=> 5-Dehydro-4-deoxy-D-glucarate + H2O (R05608, EC 4.2.1.42). Catalysed by galactarate dehydratase: garD (KNV97_00145), garD (KNV97_05945).
Reduced riboflavin <=> Riboflavin. Reduced riboflavin + NADP+ <=> Riboflavin + NADPH + H+ (R05707, EC 1.5.1.41). Catalysed by NAD(P)H-flavin reductase: fre.
1-(1-Alkenyl)-sn-glycero-3-phosphoethanolamine <=> O-1-Alk-1-enyl-2-acyl-sn-glycero-3-phosphoethanolamine. O-1-Alk-1-enyl-2-acyl-sn-glycero-3-phosphoethanolamine + H2O <=> 1-(1-Alkenyl)-sn-glycero-3-phosphoethanolamine + Carboxylate (R07379, EC 3.1.1.4). Catalysed by phospholipase A1/A2: KNV97_03035.
Ethanol <=> Acetaldehyde. Ethanol + Ubiquinone <=> Acetaldehyde + Ubiquinol (R09479, EC 1.1.5.5). Catalysed by alcohol dehydrogenase (quinone), cytochrome c subunit: KNV97_03905.
Reduced riboflavin <=> Riboflavin. Reduced riboflavin + NAD+ <=> Riboflavin + NADH + H+ (R09750, EC 1.5.1.41). Catalysed by NAD(P)H-flavin reductase: fre.
Linamarin <=> Acetone cyanohydrin. Linamarin + H2O <=> Acetone cyanohydrin + beta-D-Glucose (R10040, EC 3.2.1.21). Catalysed by beta-glucosidase: KNV97_00675.
(S)-2-Aminobutanoate <=> gamma-L-Glutamyl-L-2-aminobutyrate. ATP + L-Glutamate + (S)-2-Aminobutanoate <=> ADP + Orthophosphate + gamma-L-Glutamyl-L-2-aminobutyrate (R10993, EC 6.3.2.2). Catalysed by glutamate---cysteine ligase: gshA.
gamma-L-Glutamyl-L-2-aminobutyrate <=> Ophthalmate. ATP + gamma-L-Glutamyl-L-2-aminobutyrate + Glycine <=> ADP + Orthophosphate + Ophthalmate (R10994, EC 6.3.2.3). Catalysed by glutathione synthase: gshB.
Acyl-[acyl-carrier protein] <=> Acyl phosphate. Acyl-[acyl-carrier protein] + Orthophosphate <=> Acyl phosphate + Acyl-carrier protein (R12240, EC 2.3.1.274). Catalysed by phosphate acyltransferase: plsX (KNV97_08010).
Daidzin <=> Daidzein. Daidzin + H2O <=> Daidzein + beta-D-Glucose (R13051, EC 3.2.1.21). Catalysed by beta-glucosidase: KNV97_00675.
Acyl-[acyl-carrier protein] + Malonyl-[acyl-carrier protein] <=> 3-Oxoacyl-[acyl-carrier protein] + CO2 + Acyl-carrier protein (R02768, EC 2.3.1.179, 2.3.1.41). Catalysed by 3-oxoacyl-[acyl-carrier-protein] synthase I: fabB; 3-oxoacyl-[acyl-carrier-protein] synthase II: fabF.

[Other genes on the map]
ccoN (KNV97_10990): cytochrome c oxidase cbb3-type subunit I [K00404; EC 7.1.1.9]
ccoO (KNV97_10985): cytochrome c oxidase cbb3-type subunit II [K00405]
ccoP (KNV97_10975): cytochrome c oxidase cbb3-type subunit III [K00406]
petA (KNV97_15860): ubiquinol-cytochrome c reductase iron-sulfur subunit [K00411; EC 7.1.1.8]
cydX (KNV97_12705): cytochrome bd-I ubiquinol oxidase subunit X [K00424; EC 7.1.1.7]
atpB (KNV97_18820): F0F1 ATP synthase subunit A [K02108]
atpF (KNV97_18830): F-type H+-transporting ATPase subunit b [K02109]
atpE (KNV97_18825): F-type H+-transporting ATPase subunit c [K02110]
atpA (KNV97_18840): F-type H+/Na+-transporting ATPase subunit alpha [K02111; EC 7.1.2.2, 7.2.2.1]
atpD (KNV97_18850): F-type H+/Na+-transporting ATPase subunit beta [K02112; EC 7.1.2.2, 7.2.2.1]
atpH (KNV97_18835): F-type H+-transporting ATPase subunit delta [K02113]
atpC (KNV97_18855): F-type H+-transporting ATPase subunit epsilon [K02114]
atpG (KNV97_18845): F-type H+-transporting ATPase subunit gamma [K02115]
ctaD (KNV97_03985): cytochrome c oxidase subunit I [K02274; EC 7.1.1.9]
coxB (KNV97_03990): cytochrome c oxidase subunit II [K02275; EC 7.1.1.9]
cyoC (KNV97_04405): cytochrome o ubiquinol oxidase subunit III [K02299]
cyoD (KNV97_04400): cytochrome o ubiquinol oxidase subunit IV [K02300]
nagB (KNV97_04890): glucosamine-6-phosphate deaminase [K02564; EC 3.5.99.6]
waaF (KNV97_17940): lipopolysaccharide heptosyltransferase II [K02843; EC 2.4.99.24]
torD (KNV97_09540): molecular chaperone TorD [K03533]
mtgA (KNV97_08770): peptidoglycan glycosyltransferase [K03814; EC 2.4.99.28]
mrcB (KNV97_11465): penicillin-binding protein 1B [K05365; EC 2.4.99.28, 3.4.16.4]
mrcB (KNV97_21285): penicillin-binding protein 1B [K05365; EC 2.4.99.28, 3.4.16.4]
mrdA (KNV97_14395): penicillin-binding protein 2 [K05515; EC 3.4.16.4]
dacB (KNV97_21365): serine-type D-Ala-D-Ala carboxypeptidase/endopeptidase (penicillin-binding protein 4) [K07259; EC 3.4.16.4, 3.4.21.-]

[Modules complete in this genome]
Valine/isoleucine biosynthesis, pyruvate => valine / 2-oxobutanoate => isoleucine (M00019)
Cysteine biosynthesis, serine => cysteine (M00021)
Shikimate pathway, phosphoenolpyruvate + erythrose-4P => chorismate (M00022)
Tryptophan biosynthesis, chorismate => tryptophan (M00023)
Phenylalanine biosynthesis, chorismate => phenylpyruvate => phenylalanine (M00024)
Tyrosine biosynthesis, chorismate => HPP => tyrosine (M00025)
Riboflavin biosynthesis, plants and bacteria, GTP => riboflavin/FMN/FAD (M00125)
Fumarate reductase, prokaryotes (M00150)
C10-C20 isoprenoid biosynthesis, bacteria (M00364)
Ornithine biosynthesis, glutamate => ornithine (M00028)
Thiamine biosynthesis, prokaryotes, AIR (+ DXP/tyrosine) => TMP/TPP (M00127)
De novo purine biosynthesis, PRPP + glutamine => IMP (M00048)
Adenine ribonucleotide biosynthesis, IMP => ADP,ATP (M00049)
Guanine ribonucleotide biosynthesis, IMP => GDP,GTP (M00050)
De novo pyrimidine biosynthesis, glutamine (+ PRPP) => UMP (M00051)
Cytochrome c oxidase, cbb3-type (M00156)
Ectoine biosynthesis, aspartate => ectoine (M00033)
Deoxyribonucleotide biosynthesis, ADP/GDP/CDP/UDP => dATP/dGTP/dCTP/dUTP (M00053)
beta-Oxidation, acyl-CoA synthesis (M00086)
CMP-KDO biosynthesis, ribulose-5P => CMP-KDO (M00063)
Histidine degradation, histidine => N-formiminoglutamate => glutamate (M00045)
Succinate dehydrogenase, prokaryotes (M00149)
Citrate cycle, first carbon oxidation, oxaloacetate => 2-oxoglutarate (M00010)
Citrate cycle, second carbon oxidation, 2-oxoglutarate => oxaloacetate (M00011)
Glyoxylate cycle (M00012)
Glycolysis, core module involving three-carbon compounds (M00002)
Gluconeogenesis, oxaloacetate => fructose-6P (M00003)
Pentose phosphate pathway, oxidative phase, glucose-6P => ribulose-5P (M00006)
Glutathione biosynthesis, glutamate => glutathione (M00118)
Entner-Doudoroff pathway, glucose-6P => glyceraldehyde-3P + pyruvate (M00008)
Proline biosynthesis, glutamate => proline (M00015)
Lysine biosynthesis, succinyl-DAP pathway, aspartate => lysine (M00016)
Coenzyme A biosynthesis, pantothenate => CoA (M00120)
Heme biosynthesis, plants and bacteria, glutamate => heme (M00121)
Cobalamin biosynthesis, cobyrinate a,c-diamide => cobalamin (M00122)
Biotin biosynthesis, pimeloyl-ACP/CoA => biotin (M00123)
Assimilatory sulfate reduction, sulfate => H2S (M00176)
Cytochrome bc1 complex respiratory unit (M00151)
Cytochrome c oxidase, prokaryotes (M00155)
Betaine biosynthesis, choline => betaine (M00555)
Cytochrome o ubiquinol oxidase (M00417)
Dissimilatory nitrate reduction, nitrate => ammonia (M00530)
Isoleucine biosynthesis, threonine => 2-oxobutanoate => isoleucine (M00570)
F-type ATPase, prokaryotes and chloroplasts (M00157)
Phosphate acetyltransferase-acetate kinase pathway, acetyl-CoA => acetate (M00579)
Leucine biosynthesis, 2-oxoisovalerate => 2-oxoisocaproate (M00432)
Fatty acid biosynthesis, elongation (M00083)
CAM (Crassulacean acid metabolism), dark (M00168)
Pyruvate oxidation, pyruvate => acetyl-CoA (M00307)
beta-Oxidation (M00087)
Phosphatidylethanolamine (PE) biosynthesis, PA => PS => PE (M00093)
Glycogen degradation, glycogen => glucose-6P (M00855)
Lipoic acid biosynthesis, plants and bacteria, octanoyl-ACP => dihydrolipoyl-E2/H (M00881)
Betaine degradation, bacteria, betaine => pyruvate (M00975)
Proline degradation, proline => glutamate (M00970)
Adenine ribonucleotide degradation, AMP => Urate (M00958)
Thiamine salvage pathway, HMP/HET => TMP (M00899)
PreQ1 biosynthesis, GTP => 7-Aminomethyl-7-deazaguanine (M00988)
UDP-GlcA/GalA biosynthesis, UDP-Glc => UDP-GlcA => UDP-GalA (M00999)
Methylcitrate cycle (M00982)

[Related pathways]
Glycolysis / Gluconeogenesis; Citrate cycle (TCA cycle); Pentose phosphate pathway; Pentose and glucuronate interconversions; Fructose and mannose metabolism; Galactose metabolism; Ascorbate and aldarate metabolism; Fatty acid biosynthesis; Fatty acid degradation; Ubiquinone and other terpenoid-quinone biosynthesis; Oxidative phosphorylation; Arginine biosynthesis; Purine metabolism; Pyrimidine metabolism; Alanine, aspartate and glutamate metabolism; Glycine, serine and threonine metabolism; Monobactam biosynthesis; Cysteine and methionine metabolism; Valine, leucine and isoleucine degradation; Valine, leucine and isoleucine biosynthesis; Lysine biosynthesis; Lysine degradation; Arginine and proline metabolism; Carbapenem biosynthesis; Histidine metabolism; Tyrosine metabolism; Phenylalanine metabolism; Chlorocyclohexane and chlorobenzene degradation; Benzoate degradation; Fluorobenzoate degradation; Tryptophan metabolism; Phenylalanine, tyrosine and tryptophan biosynthesis; Novobiocin biosynthesis; beta-Alanine metabolism; Taurine and hypotaurine metabolism; Selenocompound metabolism; Cyanoamino acid metabolism; D-Amino acid metabolism; Glutathione metabolism; Starch and sucrose metabolism; Other glycan degradation; Amino sugar and nucleotide sugar metabolism; Streptomycin biosynthesis; Polyketide sugar unit biosynthesis; Acarbose and validamycin biosynthesis; Lipopolysaccharide biosynthesis; O-Antigen nucleotide sugar biosynthesis; O-Antigen repeat unit biosynthesis; Exopolysaccharide biosynthesis; Peptidoglycan biosynthesis; Teichoic acid biosynthesis; Glycerolipid metabolism; Inositol phosphate metabolism; Glycerophospholipid metabolism; Ether lipid metabolism; alpha-Linolenic acid metabolism; Sphingolipid metabolism; Pyruvate metabolism; Toluene degradation; Chloroalkane and chloroalkene degradation; Naphthalene degradation; Aminobenzoate degradation; Glyoxylate and dicarboxylate metabolism; Nitrotoluene degradation; Propanoate metabolism; Styrene degradation; Butanoate metabolism; C5-Branched dibasic acid metabolism; One carbon pool by folate; Methane metabolism; Carbon fixation by Calvin cycle; Other carbon fixation pathways; Thiamine metabolism; Riboflavin metabolism; Vitamin B6 metabolism; Nicotinate and nicotinamide metabolism; Pantothenate and CoA biosynthesis; Biotin metabolism; Lipoic acid metabolism; Folate biosynthesis; Porphyrin metabolism; Terpenoid backbone biosynthesis; Pinene, camphor and geraniol degradation; Nitrogen metabolism; Sulfur metabolism; Caprolactam degradation; Degradation of flavonoids; Biosynthesis of various other secondary metabolites; Biosynthesis of various plant secondary metabolites; Biosynthesis of unsaturated fatty acids
